AGORA2 Escherichia coli 5 0588: Pentose and glucuronate interconversions
Organism: Escherichia coli 5 0588
32 reactions and 50 genes.

- 2-Dehydro-3-deoxy-L-pentonate ⇌ glycolaldehyde + Pyruvate in the cytosol. 2-dehydro-3-deoxy-D-pentonate aldolase, encoded by WP_001198699.1.
- 2-Dehydro-3-deoxy-D-fuconate ⇌ (R)-lactaldehyde + Pyruvate in the cytosol. 2-Dehydro-3-deoxy-D-fuconate glycolaldehyde, encoded by WP_001198699.1.
- H+ + (R)-lactaldehyde + NADH ⇌ (R)-propane-1,2-diol + NAD+ in the cytosol. lacaldehyde reductase (R-propane-1,2-diol forming) (EC 1.1.1.77), encoded by EC50588_RS12735 or WP_000013588.1.
- H+ + (R)-lactaldehyde + NADPH ⇌ (R)-propane-1,2-diol + NADP+ in the cytosol. Lacaldehyde reductase (R-propane-1,2-diol forming), NADPH (EC 1.1.1.21), encoded by WP_001058807.1.
- D-ribulose 5-phosphate(2-) ⇌ D-Arabinose 5-phosphate in the cytosol. arabinose-5-phosphate isomerase (EC 5.3.1.13), encoded by EC50588_RS10690 or EC50588_RS12515.
- D-Arabinose + ATP ⇌ ADP + D-Arabinose 5-phosphate + H+ in the cytosol. ATP:D-arabinose 5-phosphotransferase, encoded by EC50588_RS08295.
- L-arabinitol + NAD+ ⇌ L-arabinose + H+ + NADH in the cytosol. L-Arabitol:NAD+ 1-oxidoreductase, encoded by WP_001058807.1.
- L-arabinitol + NADP+ ⇌ L-arabinose + H+ + NADPH in the cytosol. L-arabinitol:NADP oxidoreductase (EC 1.1.1.21), encoded by WP_001058807.1.
- L-arabinose ⇌ L-Ribulose in the cytosol. L-arabinose isomerase (EC 5.3.1.4), encoded by (EC50588_RS04365 or WP_000151734.1) or (EC50588_RS18590 or EC50588_RS16575 or WP_001170701.1 or EC50588_RS16670).
- D-Altronate → 2-Dehydro-3-deoxy-D-gluconate + H2O in the cytosol. altronate hydrolase (EC 4.2.1.7), encoded by EC50588_RS11330 or WP_001199376.1.
- 2-Dehydro-3-deoxy-D-gluconate + ATP → 2-Dehydro-3-deoxy-D-gluconate 6-phosphate + ADP + H+ in the cytosol. 2-dehydro-3-deoxygluconokinase (EC 2.7.1.178, 2.7.1.45), encoded by EC50588_RS09180.
- 2-Dehydro-3-deoxy-D-gluconate + NAD+ ⇌ 2,5-Diketo-3-deoxy-D-gluconate + H+ + NADH in the cytosol. 2-deoxy-D-gluconate 3-dehydrogenase, encoded by WP_000603508.1 or EC50588_RS12520.
- 2-Deoxy-D-gluconate + NAD+ ⇌ 3-Dehydro-2-deoxy-D-gluconate + H+ + NADH in the cytosol. 2-deoxy-D-gluconate 3-dehydrogenase, encoded by WP_000603508.1 or EC50588_RS12520.
- D-ribose ⇌ D-ribulose in the cytosol. D ribose aldose ketose isomerase, encoded by EC50588_RS20100.
- L-Galactono-1,4-lactone + O2 ⇌ L-ascorbate + Hydrogen peroxide + H+ in the cytosol. L-Galactono-1,4-lactone:oxygen 3-oxidoreductase, encoded by WP_000853959.1.
- gamma-D-Galactonolactone + H2O ⇌ D-Galactonate + H+ in the cytosol. D-Galactono-1,4-lactone hydroxyacylhydrolase, encoded by WP_000635545.1.
- ATP + D-Galacturonate ⇌ ADP + D-Galacturonate 1-phosphate in the cytosol. ATP:D-galacturonate 1-phosphotransferase, encoded by WP_001295424.1.
- D-glucuronate ⇌ D-Fructuronate in the cytosol. glucuronate isomerase (D-glucuronate) (EC 5.3.1.12), encoded by (WP_000187441.1 or EC50588_RS11335) or WP_000586492.1.
- D-Mannonate + NAD+ ⇌ D-Fructuronate + H+ + NADH in the cytosol. Mannonate oxidoreductase (EC 1.1.1.57), encoded by WP_000527797.1 or EC50588_RS18840 or WP_000848214.1 or WP_000208180.1 or EC50588_RS05070.
- D-Galacturonate ⇌ D-Tagaturonate in the cytosol. glucuronate isomerase (D-galacturonate) (EC 5.3.1.12), encoded by (WP_000187441.1 or EC50588_RS11335) or WP_000586492.1.
- D-Altronate + NAD+ ⇌ H+ + NADH + D-Tagaturonate in the cytosol. tagaturonate reductase (EC 1.1.1.58), encoded by EC50588_RS18970 or WP_000854624.1.
- 3-keto-L-gulonate-6-phosphate + H+ → CO2 + L-Xylulose 5-phosphate in the cytosol. 3-keto-L-gulonate 6-phosphate decarboxylase (EC 4.1.1.85), encoded by EC50588_RS05560.
- L-Ribulose 5-phosphate ⇌ L-Xylulose 5-phosphate in the cytosol. L-ribulose-5-phosphate 3-epimerase (EC 5.1.3.22, 5.-.-.-), encoded by 869671.4.2833_38.peg.
- D-Mannonate → 2-Dehydro-3-deoxy-D-gluconate + H2O in the cytosol. D-mannonate hydrolyase (EC 4.2.1.8), encoded by EC50588_RS05075 or WP_000438591.1.
- ATP + D-ribulose 5-phosphate(2-) ⇌ ADP + H+ + D-Ribulose 1,5-bisphosphate in the cytosol. ATP:D-ribulose-5-phosphate 1-phosphotransferase (EC 2.7.1.19), encoded by WP_001274684.1 or EC50588_RS04705.
- L-Ribulose 5-phosphate ⇌ D-xylulose 5-phosphate(2-) in the cytosol. L-ribulose-phosphate 4-epimerase (EC 5.1.3.4), encoded by EC50588_RS04370 or WP_000888668.1 or WP_001170846.1.
- ATP + L-xylulose ⇌ ADP + H+ + L-Xylulose 1-phosphate in the cytosol. Rhamnulokinase (EC 2.7.1.5), encoded by EC50588_RS07240 or WP_000144118.1.
- UDPglucose ⇌ H2O + UDP-4-dehydro-6-deoxy-D-glucose in the cytosol. UDP-glucose 4,6-hydro-lyase (UDP-4-dehydro-6-deoxy-D-glucose-forming), encoded by WP_000438591.1 or EC50588_RS05075.
- H2O + 2 NAD+ + UDPglucose ⇌ 3 H+ + 2 NADH + UDP-D-glucuronate in the cytosol. UDPglucoseNAD+ oxidoreductase (EC 1.1.1.22), encoded by EC50588_RS16660 or WP_000704886.1.
- aldehydo-D-xylose ⇌ D-xylulose in the cytosol. xylose isomerase (EC 5.3.1.5), encoded by (EC50588_RS08950 or WP_001149592.1) or (WP_000790010.1 or EC50588_RS06600).
- 3-dehydro-L-gulonate + NADP+ ⇌ (4R,5S)-4,5,6-trihydroxy-2,3-dioxohexanoate + H+ + NADPH in the cytosol. 3-Dehydro-L-gulonate:NAD+ 2-oxidoreductase (EC 1.1.1.130), encoded by EC50588_RS08900 or EC50588_RS08900.
- (4R,5S)-4,5,6-trihydroxy-2,3-dioxohexanoate + H+ + NADH → 3-dehydro-L-gulonate + NAD+ in the cytosol. 2,3 dioxo-L-gulonate reductase (EC 1.1.1.-), encoded by EC50588_RS08900 or EC50588_RS08900.

Genes: WP_001198699.1, EC50588_RS08900, EC50588_RS10690, EC50588_RS12515, WP_001058807.1, EC50588_RS11330, WP_001199376.1, EC50588_RS08295, EC50588_RS04365, WP_000151734.1, EC50588_RS18590, EC50588_RS16575, WP_001170701.1, EC50588_RS16670, EC50588_RS09180, WP_000603508.1, EC50588_RS12520, EC50588_RS20100, WP_000853959.1, WP_000635545.1, WP_001295424.1, WP_000187441.1, EC50588_RS11335, WP_000586492.1, EC50588_RS05560, EC50588_RS12735, WP_000013588.1, WP_000527797.1, EC50588_RS18840, WP_000848214.1, WP_000208180.1, EC50588_RS05070, EC50588_RS05075, WP_000438591.1, WP_001274684.1, EC50588_RS04705, 869671.4.2833_38.peg, EC50588_RS04370, WP_000888668.1, WP_001170846.1, EC50588_RS07240, WP_000144118.1, EC50588_RS18970, WP_000854624.1, EC50588_RS16660, WP_000704886.1, EC50588_RS08950, WP_001149592.1, WP_000790010.1, EC50588_RS06600